1232659.5 (emmamglass/Bacterial_Pathogens_GENRE_Database): Biotin metabolism
Organism: Haemophilus influenzae 2019
7 reactions and 9 genes.
The model file names no subsystems; reactions are grouped by the subsystem or pathway that their identifiers have in BiGG, VMH, KEGG or MetaCyc, so a group may be only a fragment of its pathway.
Identifiers like hif:HIBPF_08960 are KEGG genes, often of other species, which seem to stand in for this genome's matching genes.

reaction | equation | compartment | EC | gene rule | PMID
Pimelyl-[Acyl-Carrier Protein] Methyl Ester Hydrolase | O-[S-(6-methoxycarbonylhexanoyl)pantetheine-4'-phosphoryl]-L-serine(1-) residue + H2O <=> 7-Hydroxy-7-oxoheptanoyl-[acyl-carrier protein] + Methanol | cytosol | 3.1.1.85 | hif:HIBPF_08960 | -
6-Carboxyhexanoyl-Coa:L-Alanine C-Carboxyhexanoyltransferase (Decarboxylating) | Pimeloyl-CoA + L-Alanine + H+ <=> 8-Amino-7-oxononanoate + CoA + CO2 | cytosol | 2.3.1.47 | hil:HICON_16250 | -
7,8-diaminonanoate transaminase | S-Adenosyl-L-methionine + 8-Amino-7-oxononanoate <=> S-Adenosyl-4-methylthio-2-oxobutanoate + 7-8-Diaminononanoate | cytosol | 2.6.1.62 | hil:HICON_16240 | -
7,8-Diaminononanoate:carbon-dioxide cyclo-ligase | 7-8-Diaminononanoate + ATP + CO2 => Dethiobiotin + ADP + Phosphate + 3 H+ | cytosol | 6.3.3.3 | sgl:SG1466 or hic:NTHIC486_01263 or hia:H733_1140 | -
S-Adenosyl-L-Methionine:Malonyl-Coa O-Methyltransferase | S-Adenosyl-L-methionine + Malonyl-CoA <=> Malonyl-CoA methyl ester + S-Adenosyl-homocysteine | cytosol | 2.1.1.197 | hia:H733_1141 or xtn:FD63_09970 | -
Biotin:CoA ligase (AMP-forming) | BIOT + ATP => Biotinyl-5-AMP + PPi | cytosol | 6.2.1.11, 6.3.4.10, 6.3.4.11 | hic:NTHIC486_00772 | -
Biotinyl-5'-AMP:apo-[carboxylase] ligase (AMP-forming) | Apo-[carboxylase] + Biotinyl-5-AMP <=> AMP + 2 H+ + Holo-[carboxylase] | cytosol | 6.3.4.10, 6.3.4.11, 6.3.4.15 | hic:NTHIC486_00772 | -